One subsystem of Path2Models BMID000000141516, a genome-scale metabolic model of Kocuria rhizophila (strain ATCC 9341 / DSM 348 / NBRC 103217 / DC2201): 21 reactions and 38 genes.
The model assigns no subsystems; reactions are grouped by the KEGG pathway of their KEGG reaction, so a group may be only a fragment of its pathway. Arrows are two-way because the pipeline did not curate directions.

1. 4-imidazolone-5-propanoate:oxygen oxidoreductase, EC 1.14.13.-, 1.17.3.2
   H2O + dioxygen + 4-Imidazolone-5-propanoate <-> hydrogen peroxide + hydantoin-5-propionate  (intracellular)
   Genes: KRH_01660

2. 4-imidazolone-5-propanoate amidohydrolase, EC 3.5.2.7
   H(+) + H2O + 4-Imidazolone-5-propanoate <-> H(+) + N-formimidoyl-L-glutamate(1-)  (intracellular)
   Genes: KRH_22960 or MetaCyc_GJ8F_2353_MONOMER

3. N-Formimino-L-glutamate formiminohydrolase, EC 3.5.3.8
   H2O + N-formimidoyl-L-glutamate(1-) <-> formamide + L-glutamate  (intracellular)
   Genes: KRH_22920 or MetaCyc_GJ8F_2349_MONOMER

4. 5-Amino-2-oxopentanoate:2-oxoglutarate aminotransferase, EC 2.6.1.9
   3-(imidazol-4-yl)-2-oxopropyl phosphate(2-) + L-glutamate <-> L-histidinol phosphate(1-) + 2-oxoglutarate  (intracellular)
   Genes: KRH_03430 or KRH_15740 or KRH_20190 or MetaCyc_GJ8F_1614_MONOMER

5. R00270
   H(+) + H2O + 4-oxoglutaramate <-> H(+) + NH4(+) + 2-oxoglutarate  (intracellular)

6. L-histidine ammonia-lyase (urocanate-forming), EC 4.3.1.3
   NH4(+) + trans-urocanate <-> L-histidine zwitterion  (intracellular)
   Genes: KRH_22980 or MetaCyc_GJ8F_2355_MONOMER

7. L-histidinal:NAD+ oxidoreductase, EC 1.1.1.23
   H2O + L-histidinal + NAD(+) <-> 2 H(+) + NADH(2-) + L-histidine zwitterion  (intracellular)
   Genes: KRH_14700 or MetaCyc_GJ8F_1506_MONOMER

8. S-adenosyl-L-methionine:L-histidine N-methyltransferase, EC 2.1.1.-
   H(+) + S-adenosyl-L-homocysteine + N(pros)-methyl-L-histidine <-> L-histidine zwitterion + S-adenosyl-L-methionine  (intracellular)
   Genes: KRH_08350 or KRH_12470 or KRH_14160

9. Imidazole acetaldehyde:NAD+ oxidoreductase, EC 1.2.1.3
   2 H(+) + NADH(2-) + imidazole-4-acetate <-> imidazole-4-acetaldehyde + H2O + NAD(+)  (intracellular)
   Genes: KRH_00960 or KRH_16890 or MetaCyc_GJ8F_1731_MONOMER

10. L-Histidinol:NAD+ oxidoreductase, EC 1.1.1.23
   H(+) + NADH(2-) + L-histidinal <-> L-histidinol(1+) + NAD(+)  (intracellular)
   Genes: KRH_14700 or MetaCyc_GJ8F_1506_MONOMER

11. L-Histidinol-phosphate phosphohydrolase, EC 3.1.3.15
   L-histidinol(1+) + phosphate <-> L-histidinol phosphate(1-) + H2O  (intracellular)
   Genes: KRH_09380 or MetaCyc_GJ8F_956_MONOMER

12. N-Methylhistamine:oxygen oxidoreductase (deaminating) (copper-containing), EC 1.4.3.4
   H2O + N(tele)-methylhistaminium + dioxygen <-> NH4(+) + hydrogen peroxide + 1-methylimidazole-4-acetaldehyde  (intracellular)
   Genes: KRH_17330

13. R04558, EC 2.4.2.-, 4.1.3.-
   H(+) + D-erythro-1-(imidazol-4-yl)glycerol 3-phosphate(2-) + 5-amino-1-(5-phospho-D-ribosyl)imidazole-4-carboxamide(2-) + L-glutamate <-> 5-[(5-phospho-1-deoxy-D-ribulos-1-ylimino)methylamino]-1-(5-phospho-D-ribosyl)imidazole-4-carboxamide + L-glutamine zwitterion  (intracellular)
   Genes: KRH_11750 or KRH_15720 or MetaCyc_GJ8F_1206_MONOMER or MetaCyc_GJ8F_1612_MONOMER

14. N-(5'-Phospho-D-ribosylformimino)-5-amino-1- (5''-phospho-D-ribosyl)-4-imidazolecarboxamide ketol-isomerase, EC 5.3.1.16
   1-(5-phospho-D-ribosyl)-5-[(5-phospho-D-ribosylamino)methylideneamino]imidazole-4-carboxamide(4-) <-> 5-[(5-phospho-1-deoxy-D-ribulos-1-ylimino)methylamino]-1-(5-phospho-D-ribosyl)imidazole-4-carboxamide  (intracellular)
   Genes: KRH_15700 or MetaCyc_GJ8F_1610_MONOMER

15. 5-Formiminotetrahydrofolate:L-glutamate N-formiminotransferase, EC 2.1.2.5, 4.3.1.4
   L-glutamate + 5-formimidoyltetrahydrofolate(2-) <-> N-formimidoyl-L-glutamate(1-) + (6S)-5,6,7,8-tetrahydrofolate  (intracellular)
   Genes: KRH_22920

16. 4,5-Dihydro-4-oxo-5-imidazolepropanoate hydro-lyase, EC 4.2.1.49
   H(+) + 4-Imidazolone-5-propanoate <-> H(+) + H2O + trans-urocanate  (intracellular)
   Genes: KRH_22950 or MetaCyc_GJ8F_2352_MONOMER

17. 1-(5-phospho-D-ribosyl)-ATP:diphosphate phospho-alpha-D-ribosyl-transferase, EC 2.4.2.17
   ATP + 5-phosphoribosyl diphosphate <-> diphosphate(3-) + 1-(5-phospho-D-ribosyl)-ATP  (intracellular)
   Genes: KRH_11740 or MetaCyc_GJ8F_1205_MONOMER

18. Phosphoribosyl-ATP pyrophosphohydrolase, EC 3.6.1.31
   H(+) + diphosphate(3-) + 1-(5-phosphoribosyl)-5'-AMP <-> 1-(5-phospho-D-ribosyl)-ATP + H2O  (intracellular)
   Genes: KRH_11730 or MetaCyc_GJ8F_1204_MONOMER

19. D-erythro-1-(Imidazol-4-yl)glycerol 3-phosphate hydro-lyase, EC 4.2.1.19
   3-(imidazol-4-yl)-2-oxopropyl phosphate(2-) + H2O <-> D-erythro-1-(imidazol-4-yl)glycerol 3-phosphate(2-)  (intracellular)
   Genes: KRH_15730 or MetaCyc_GJ8F_1613_MONOMER

20. 1-(5-phospho-D-ribosyl)-AMP 1,6-hydrolase, EC 3.5.4.19
   1-(5-phospho-D-ribosyl)-5-[(5-phospho-D-ribosylamino)methylideneamino]imidazole-4-carboxamide(4-) <-> 1-(5-phosphoribosyl)-5'-AMP + H2O  (intracellular)
   Genes: KRH_11760 or MetaCyc_GJ8F_1207_MONOMER

21. R04282
   H(+) + H2O + 4-Imidazolone-5-propanoate <-> H(+) + formyl-isoglutamine  (intracellular)

Genes: KRH_01660, KRH_22920, MetaCyc_GJ8F_2349_MONOMER, KRH_22960, MetaCyc_GJ8F_2353_MONOMER, KRH_22950, MetaCyc_GJ8F_2352_MONOMER, KRH_22980, MetaCyc_GJ8F_2355_MONOMER, KRH_00960, KRH_16890, MetaCyc_GJ8F_1731_MONOMER, KRH_17330, KRH_11740, MetaCyc_GJ8F_1205_MONOMER, KRH_14700, MetaCyc_GJ8F_1506_MONOMER, KRH_09380, MetaCyc_GJ8F_956_MONOMER, KRH_03430, KRH_15740, KRH_20190, MetaCyc_GJ8F_1614_MONOMER, KRH_15730, MetaCyc_GJ8F_1613_MONOMER, KRH_15700, MetaCyc_GJ8F_1610_MONOMER, KRH_11760, MetaCyc_GJ8F_1207_MONOMER, KRH_11730, MetaCyc_GJ8F_1204_MONOMER, KRH_11750, KRH_15720, MetaCyc_GJ8F_1206_MONOMER, MetaCyc_GJ8F_1612_MONOMER, KRH_08350, KRH_12470, KRH_14160

Subsystem: Histidine metabolism